1951596.0 (lanl/friendlyNets): superpathway of chorismate metabolism
Organism: Clostridiales bacterium UBA643
3 reactions.
The model file names no subsystems; reactions are grouped by the subsystem or pathway that their identifiers have in BiGG, VMH, KEGG or MetaCyc, so a group may be only a fragment of its pathway.

1. 1,4-dihydroxy-2-naphthoate octaprenyltransferase, EC 2.5.1.74
   1-4-Dihydroxy-2-naphthoate + Farnesylfarnesylgeraniol → CO2 + PPi + 2-Demethylmenaquinol 8  (cytosol)

2. S-adenosylmethione:2-demthylmenaquinole methyltransferase (menaquinone 8), EC 2.1.1.163
   S-Adenosyl-L-methionine + 2-Demethylmenaquinol 8 → S-Adenosyl-homocysteine + H+ + Menaquinol 8  (cytosol)

3. 5-demethylubiquinone-8 methyltransferase, EC 2.1.1.64
   S-Adenosyl-L-methionine + 2-Octaprenyl-3-methyl-5-hydroxy-6-methoxy-1,4-benzoquinone → S-Adenosyl-homocysteine + H+ + Ubiquinol-8  (cytosol)